SRR9220113.asm1 (Gibbons-Lab/2021_microbiome_course_data): Cell Envelope Biosynthesis
Organism: an organism or community that the file does not name
53 reactions and 40 genes.
The model file names no subsystems; reactions are grouped by the subsystem or pathway that their identifiers have in BiGG, VMH, KEGG or MetaCyc, so a group may be only a fragment of its pathway.

- (R)-3-Hydroxyoctanoyl-[acyl-carrier protein] -> H2O + Trans-Oct-2-enoyl-[acyl-carrier protein] in the cytosol. 3-hydroxyacyl-[acyl-carrier-protein] dehydratase (n-C8:0) (EC 2.3.1.-, 2.3.1.85, 2.3.1.86, 4.2.1.58, 4.2.1.59, 4.2.1.61), encoded by k141_287_171 or k141_32_46.
- H+ + NADH + Trans-Oct-2-enoyl-[acyl-carrier protein] -> NAD+ + Octanoyl-ACP (n-C8:0ACP) in the cytosol. Enoyl-[acyl-carrier-protein] reductase (NADH) (n-C8:0) (EC 2.3.1.-), encoded by k141_301_35.
- H2O + Octanoyl-ACP (n-C8:0ACP) -> Acyl carrier protein + H+ + Octanoate (n-C8:0) in the cytosol. Fatty-acyl-ACP hydrolase (EC 3.1.2.21), encoded by k141_286_11.
- Acyl carrier protein + ATP + Tetradecenoate (n-C14:1) -> AMP + Diphosphate + Cis-tetradec-7-enoyl-[acyl-carrier protein] (n-C14:1) in the cytosol. Acyl-[acyl-carrier-protein] synthetase  (n-C14:1) (EC 6.2.1.20), encoded by k141_304_37 or (k141_287_50 and k141_304_37).
- H2O + Cis-tetradec-7-enoyl-[acyl-carrier protein] (n-C14:1) -> Acyl carrier protein + H+ + Tetradecenoate (n-C14:1) in the cytosol. Fatty-acyl-ACP hydrolase (EC 3.1.2.14), encoded by k141_23_22 or k141_286_11.
- Acyl carrier protein + ATP + Hexadecenoate (n-C16:1) -> AMP + Cis-hexadec-9-enoyl-[acyl-carrier protein] (n-C16:1) + Diphosphate in the cytosol. Acyl-[acyl-carrier-protein] synthetase  (n-C16:1), encoded by k141_304_37 or (k141_287_50 and k141_304_37).
- H2O + Cis-hexadec-9-enoyl-[acyl-carrier protein] (n-C16:1) -> Acyl carrier protein + H+ + Hexadecenoate (n-C16:1) in the cytosol. Fatty-acyl-ACP hydrolase (EC 3.1.2.14), encoded by k141_23_22 or k141_286_11.
- Acyl carrier protein + ATP + Dodecanoate (n-C12:0) -> AMP + Dodecanoyl-ACP (n-C12:0ACP) + Diphosphate in the cytosol. Acyl-[acyl-carrier-protein] synthetase  (n-C12:0) (EC 6.2.1.), encoded by k141_304_37 or (k141_287_50 and k141_304_37).
- Dodecanoyl-ACP (n-C12:0ACP) + H2O -> Acyl carrier protein + Dodecanoate (n-C12:0) + H+ in the cytosol. Fatty-acyl-ACP hydrolase (EC 3.1.2.21), encoded by k141_23_22 or k141_286_11.
- Acyl carrier protein + ATP + Octanoate (n-C8:0) -> AMP + Octanoyl-ACP (n-C8:0ACP) + Diphosphate in the cytosol. Acyl-[acyl-carrier-protein] synthetase  (n-C8:0) (EC 6.2.1.), encoded by k141_304_37 or (k141_287_50 and k141_304_37).
- H+ + NADPH + Trans-Oct-2-enoyl-[acyl-carrier protein] -> NADP+ + Octanoyl-ACP (n-C8:0ACP) in the cytosol. Enoyl-[acyl-carrier-protein] reductase (NADPH) (n-C8:0) (EC 2.3.1.86), encoded by k141_301_35.
- 2 D-Alanine + ATP <-> ADP + D-Alanyl-D-alanine + H+ + Phosphate in the cytosol. D-alanine-D-alanine ligase (reversible) (EC 6.3.2.4), encoded by k141_282_33 or k141_344_20.
- D-Alanyl-D-alanine + ATP + UDP-N-acetylmuramoyl-L-alanyl-D-gamma-glutamyl-meso-2,6-diaminopimelate -> ADP + H+ + Phosphate + UDP-N-acetylmuramoyl-L-alanyl-D-glutamyl-meso-2,6-diaminopimeloyl-D-alanyl-D-alanine in the cytosol. UDP-N-acetylmuramoyl-L-alanyl-D-glutamyl-meso-2,6-diaminopimeloyl-D-alanyl-D-alanine synthetase (EC 6.3.2.10), encoded by k141_344_26.
- Undecaprenyl phosphate + UDP-N-acetylmuramoyl-L-alanyl-D-glutamyl-meso-2,6-diaminopimeloyl-D-alanyl-D-alanine -> Undecaprenyl-diphospho-N-acetylmuramoyl-L-alanyl-D-glutamyl-meso-2,6-diaminopimeloyl-D-alanyl-D-alanine + UMP in the cytosol. Phospho-N-acetylmuramoyl-pentapeptide-transferase (meso-2,6-diaminopimelate) (EC 2.7.8.13), encoded by k141_344_25.
- UDP-N-acetyl-D-glucosamine + Undecaprenyl-diphospho-N-acetylmuramoyl-L-alanyl-D-glutamyl-meso-2,6-diaminopimeloyl-D-alanyl-D-alanine -> H+ + Undecaprenyl-diphospho-N-acetylmuramoyl-(N-acetylglucosamine)-L-ala-D-glu-meso-2,6-diaminopimeloyl-D-ala-D-ala + UDP in the cytosol. UDP-N-acetylglucosamine-N-acetylmuramyl-(pentapeptide)pyrophosphoryl-undecaprenol N-acetylglucosamine transferase (EC 2.4.1.227), encoded by k141_344_22.
- Ethanolamine -> Acetaldehyde + Ammonium in the cytosol. Ethanolamine ammonia-lyase (EC 4.3.1.7), encoded by k141_320_38 or (k141_320_37 and k141_320_38).
- ATP [cytosol] + CoA [cytosol] + Decanoate (n-C10:0) [periplasm] + H+ [periplasm] -> AMP [cytosol] + Decanoyl-CoA (n-C10:0CoA) [cytosol] + H+ [cytosol] + Diphosphate [cytosol]. Fatty-acid-CoA ligase (decanoate transport via vectoral Co-A coupling), encoded by k141_144_76 or k141_37_112 or k141_37_6.
- Decanoyl-CoA (n-C10:0CoA) + H2O -> CoA + Decanoate (n-C10:0) + H+ in the cytosol. Fatty-acid-CoA thioesterase (decanoate) (EC 3.1.2.2), encoded by k141_308_9.
- ATP [cytosol] + CoA [cytosol] + Dodecanoate (n-C12:0) [periplasm] + H+ [periplasm] -> AMP [cytosol] + Dodecanoyl-CoA (n-C12:0CoA) [cytosol] + H+ [cytosol] + Diphosphate [cytosol]. Fatty-acid-CoA ligase (dodecanoate transport via vectoral Co-A coupling), encoded by k141_144_76 or k141_37_112 or k141_37_6.
- Dodecanoyl-CoA (n-C12:0CoA) + H2O -> CoA + Dodecanoate (n-C12:0) + H+ in the cytosol. Fatty-acid-CoA thioesterase (dodecanoate) (EC 3.1.2.2), encoded by k141_308_9.
- ATP [cytosol] + CoA [cytosol] + H+ [periplasm] + Tetradecanoate (n-C14:0) [periplasm] -> AMP [cytosol] + H+ [cytosol] + Diphosphate [cytosol] + Tetradecanoyl-CoA (n-C14:0CoA) [cytosol]. Fatty-acid-CoA ligase (tetradecanoate transport via vectoral Co-A coupling), encoded by k141_144_76 or k141_37_112 or k141_37_6.
- H2O + Tetradecanoyl-CoA (n-C14:0CoA) -> CoA + H+ + Tetradecanoate (n-C14:0) in the cytosol. Fatty-acid-CoA thioesterase (tetradecanoate) (EC 3.1.2.2), encoded by k141_308_9.
- ATP [cytosol] + CoA [cytosol] + H+ [periplasm] + Tetradecenoate (n-C14:1) [periplasm] -> AMP [cytosol] + H+ [cytosol] + Diphosphate [cytosol] + Tetradecenoyl-CoA (n-C14:1CoA) [cytosol]. Fatty-acid-CoA ligase (tetradecenoate transport via vectoral Co-A coupling), encoded by k141_144_76 or k141_37_112 or k141_37_6.
- H2O + Tetradecenoyl-CoA (n-C14:1CoA) -> CoA + H+ + Tetradecenoate (n-C14:1) in the cytosol. Fatty-acid-CoA thioesterase (tetradecenoate), encoded by k141_308_9.
- ATP [cytosol] + CoA [cytosol] + H+ [periplasm] + Hexadecanoate (n-C16:0) [periplasm] -> AMP [cytosol] + H+ [cytosol] + Palmitoyl-CoA (n-C16:0CoA) [cytosol] + Diphosphate [cytosol]. Fatty-acid-CoA ligase (hexadecanoate transport via vectoral Co-A coupling), encoded by k141_144_76 or k141_37_112 or k141_37_6.
- H2O + Palmitoyl-CoA (n-C16:0CoA) -> CoA + H+ + Hexadecanoate (n-C16:0) in the cytosol. Fatty-acid-CoA thioesterase (hexadecanoate) (EC 3.1.2.2, 3.1.2.22), encoded by k141_308_9.
- ATP [cytosol] + CoA [cytosol] + H+ [periplasm] + Hexadecenoate (n-C16:1) [periplasm] -> AMP [cytosol] + H+ [cytosol] + Hexadecenoyl-CoA (n-C16:1CoA) [cytosol] + Diphosphate [cytosol]. Fatty-acid-CoA ligase (hexadecenoate transport via vectoral Co-A coupling), encoded by k141_144_76 or k141_37_112 or k141_37_6.
- H2O + Hexadecenoyl-CoA (n-C16:1CoA) -> CoA + H+ + Hexadecenoate (n-C16:1) in the cytosol. Fatty-acid-CoA thioesterase (hexadecenoate), encoded by k141_308_9.
- ATP [cytosol] + CoA [cytosol] + H+ [periplasm] + Octadecanoate (n-C18:0) [periplasm] -> AMP [cytosol] + H+ [cytosol] + Diphosphate [cytosol] + Stearoyl-CoA (n-C18:0CoA) [cytosol]. Fatty-acid-CoA ligase (octadecanoate transport via vectoral Co-A coupling), encoded by k141_144_76 or k141_37_112 or k141_37_6.
- H2O + Stearoyl-CoA (n-C18:0CoA) -> CoA + H+ + Octadecanoate (n-C18:0) in the cytosol. Fatty-acid-CoA thioesterase (octadecanoate) (EC 3.1.2.2), encoded by k141_308_9.
- ATP [cytosol] + CoA [cytosol] + H+ [periplasm] + Octadecenoate (n-C18:1) [periplasm] -> AMP [cytosol] + H+ [cytosol] + Octadecenoyl-CoA (n-C18:1CoA) [cytosol] + Diphosphate [cytosol]. Fatty-acid-CoA ligase (octadecenoate transport via vectoral Co-A coupling), encoded by k141_144_76 or k141_37_112 or k141_37_6.
- H2O + Octadecenoyl-CoA (n-C18:1CoA) -> CoA + H+ + Octadecenoate (n-C18:1) in the cytosol. Fatty-acid-CoA thioesterase (octadecenoate), encoded by k141_308_9.
- ATP [cytosol] + CoA [cytosol] + H+ [periplasm] + Hexanoate (n-C6:0) [periplasm] -> AMP [cytosol] + H+ [cytosol] + Hexanoyl-CoA (n-C6:0CoA) [cytosol] + Diphosphate [cytosol]. Fatty-acid-CoA ligase (hexanoate transport via vectoral Co-A coupling), encoded by k141_144_76 or k141_37_112 or k141_37_6.
- H2O + Hexanoyl-CoA (n-C6:0CoA) -> CoA + H+ + Hexanoate (n-C6:0) in the cytosol. Fatty-acid-CoA thioesterase (hexanoate), encoded by k141_308_9.
- ATP [cytosol] + CoA [cytosol] + H+ [periplasm] + Octanoate (n-C8:0) [periplasm] -> AMP [cytosol] + H+ [cytosol] + Octanoyl-CoA (n-C8:0CoA) [cytosol] + Diphosphate [cytosol]. Fatty-acid-CoA ligase (octanoate transport via vectoral Co-A coupling), encoded by k141_144_76 or k141_37_112 or k141_37_6.
- H2O + Octanoyl-CoA (n-C8:0CoA) -> CoA + H+ + Octanoate (n-C8:0) in the cytosol. Fatty-acid-CoA thioesterase (octanoate), encoded by k141_308_9.
- Acetyl-CoA + D-Glucosamine 1-phosphate -> N-Acetyl-D-glucosamine 1-phosphate + CoA + H+ in the cytosol. Glucosamine-1-phosphate N-acetyltransferase (EC 2.3.1.157, 2.3.1.4), encoded by k141_249_17.
- N-Acetyl-D-glucosamine 1-phosphate + H+ + UTP -> Diphosphate + UDP-N-acetyl-D-glucosamine in the cytosol. UDP-N-acetylglucosamine diphosphorylase (EC 2.7.7.23), encoded by k141_249_17.
- Phosphoenolpyruvate + UDP-N-acetyl-D-glucosamine -> Phosphate + UDP-N-acetyl-3-O-(1-carboxyvinyl)-D-glucosamine in the cytosol. UDP-N-acetylglucosamine 1-carboxyvinyltransferase (EC 2.5.1.7), encoded by k141_132_34.
- H+ + NADPH + UDP-N-acetyl-3-O-(1-carboxyvinyl)-D-glucosamine -> NADP+ + UDP-N-acetylmuramate in the cytosol. UDP-N-acetylenolpyruvoylglucosamine reductase (EC 1.3.1.98), encoded by k141_179_3 or k141_21_1.
- L-Alanine + ATP + UDP-N-acetylmuramate -> ADP + H+ + Phosphate + UDP-N-acetylmuramoyl-L-alanine in the cytosol. UDP-N-acetylmuramoyl-L-alanine synthetase (EC 6.3.2.8), encoded by k141_252_19 or k141_344_21.
- ATP + D-Glutamate + UDP-N-acetylmuramoyl-L-alanine -> ADP + H+ + Phosphate + UDP-N-acetylmuramoyl-L-alanyl-D-glutamate in the cytosol. UDP-N-acetylmuramoyl-L-alanyl-D-glutamate synthetase (EC 6.3.2.9), encoded by k141_344_24.
- Meso-2,6-Diaminoheptanedioate + ATP + UDP-N-acetylmuramoyl-L-alanyl-D-glutamate -> ADP + H+ + Phosphate + UDP-N-acetylmuramoyl-L-alanyl-D-gamma-glutamyl-meso-2,6-diaminopimelate in the cytosol. UDP-N-acetylmuramoyl-L-alanyl-D-glutamyl-meso-2,6-diaminopimelate synthetase (EC 6.3.2.13), encoded by k141_344_27.
- D-Glucose 1-phosphate + H+ + UTP -> Diphosphate + UDPglucose in the cytosol. UTP-glucose-1-phosphate uridylyltransferase (irreversible) (EC 2.7.7.64, 2.7.7.9), encoded by k141_248_53 or k141_53_3 or (k141_248_50 and k141_53_3).
- D-Fructose 6-phosphate + L-Glutamine -> D-Glucosamine 6-phosphate + L-Glutamate in the cytosol. Glutamine-fructose-6-phosphate transaminase (EC 2.6.1.16), encoded by k141_249_18.
- D-Glucosamine 1-phosphate <-> D-Glucosamine 6-phosphate in the cytosol. Phosphoglucosamine mutase (EC 5.4.2.10), encoded by k141_132_47.
- D-Glutamate <-> L-Glutamate in the cytosol. Glutamate racemase (EC 5.1.1.3), encoded by k141_6_74.
- H2O + 1D-myo-Inositol 1-phosphate -> Myo-Inositol + Phosphate in the cytosol. Myo-inositol 1-phosphatase (EC 3.1.3.25), encoded by k141_28_18 or k141_322_12.
- H2O + Undecaprenyl diphosphate -> H+ + Phosphate + Undecaprenyl phosphate in the cytosol. Undecaprenyl-diphosphatase, encoded by k141_121_22 or k141_127_36 or k141_301_24.
- H2O + Undecaprenyl diphosphate -> H+ + Phosphate + Undecaprenyl phosphate in the extracellular space. Undecaprenyl-diphosphatase (periplasm), encoded by k141_121_22.
- GDP-D-mannose + H2O -> GDP + H+ + D-Mannose in the cytosol. GDP-mannose mannosyl hydrolase, encoded by k141_248_41.
- GDP-D-mannose + H2O -> GMP + 2 H+ + D-Mannose 1-phosphate in the cytosol. GDP-mannose phyrophosphatase (EC 3.6.1.-, 3.6.1.21), encoded by k141_143_8.
- GDP + H+ + D-Mannose 1-phosphate -> GDP-D-mannose + Phosphate in the cytosol. Mannose-1-phosphate guanylyltransferase (GDP) (EC 2.7.7.22), encoded by k141_248_43 or k141_248_53.

Genes: k141_287_171, k141_32_46, k141_304_37, k141_287_50, k141_282_33, k141_344_20, k141_301_35, k141_320_38, k141_320_37, k141_23_22, k141_286_11, k141_308_9, k141_144_76, k141_37_112, k141_37_6, k141_249_17, k141_248_53, k141_53_3, k141_248_50, k141_248_41, k141_143_8, k141_249_18, k141_6_74, k141_248_43, k141_28_18, k141_322_12, k141_344_25, k141_132_47, k141_344_27, k141_132_34, k141_344_22, k141_344_24, k141_252_19, k141_344_21, k141_179_3, k141_21_1, k141_121_22, k141_127_36, k141_301_24, k141_344_26